Metabolic pathways - Globicephala melas (long-finned pilot whale) (part 4 of 13)
KEGG pathway gmf01100
Organism: Globicephala melas (long-finned pilot whale) (Eukaryotes > Animals > Mammals > Artiodactyla)
The steps and any description are KEGG's general ones. This genome's genes are matched to them by orthology.

Urea cycle (module M00029, complete in this genome)
Step 3: L-Citrulline + L-Aspartate <=> N-(L-Arginino)succinate. ATP + L-Citrulline + L-Aspartate <=> AMP + Diphosphate + N-(L-Arginino)succinate (R01954, EC 6.3.4.5). Catalysed by argininosuccinate synthase: ASS1 (115842988).
Step 4: N-(L-Arginino)succinate <=> L-Arginine + Fumarate. N-(L-Arginino)succinate <=> Fumarate + L-Arginine (R01086, EC 4.3.2.1). Catalysed by argininosuccinate lyase: ASL (115861264).
Step 5: L-Arginine <=> L-Ornithine + Urea. L-Arginine + H2O <=> L-Ornithine + Urea (R00551, EC 3.5.3.1). Catalysed by arginase: ARG1 (115851449), ARG2 (115852424).

Guanine ribonucleotide biosynthesis, IMP => GDP,GTP (module M00050, complete in this genome)
Step 1: IMP <=> Xanthosine 5'-phosphate. IMP + NAD+ + H2O <=> Xanthosine 5'-phosphate + NADH + H+ (R01130, EC 1.1.1.205). Catalysed by IMP dehydrogenase: IMPDH1 (115851639), IMPDH2 (115858834).
Step 2: Xanthosine 5'-phosphate <=> GMP. ATP + Xanthosine 5'-phosphate + Ammonia <=> AMP + Diphosphate + GMP (R01230, EC 6.3.5.2). Catalysed by GMP synthase (glutamine-hydrolysing): GMPS (115844903). Alternatively: ATP + Xanthosine 5'-phosphate + L-Glutamine + H2O <=> AMP + Diphosphate + GMP + L-Glutamate (R01231, EC 6.3.5.2). Catalysed by GMP synthase (glutamine-hydrolysing): GMPS.
Step 3: GMP <=> GDP. ATP + GMP <=> ADP + GDP (R00332, EC 2.7.4.8). Catalysed by guanylate kinase: GUK1 (115846223).
Step 4: GDP <=> GTP. ATP + GDP <=> ADP + GTP (R00330, EC 2.7.4.6). Catalysed by nucleoside-diphosphate kinase: 115843553, NME1, NME6, NME3, NME4, NME7; adenylate/nucleoside-diphosphate kinase: AK9.

Pyrimidine ribonucleotide biosynthesis, UMP => UDP/UTP,CDP/CTP (module M00052, complete in this genome)
Step 1: UMP <=> UDP. ATP + UMP <=> ADP + UDP (R00158, EC 2.7.4.14). Catalysed by UMP-CMP kinase: CMPK1 (115860383).
Step 2: UDP <=> UTP. ATP + UDP <=> ADP + UTP (R00156, EC 2.7.4.6). Catalysed by nucleoside-diphosphate kinase: 115843553, NME1, NME6, NME3, NME4, NME7; adenylate/nucleoside-diphosphate kinase: AK9.
Step 3: UTP <=> CTP. ATP + UTP + Ammonia <=> ADP + Orthophosphate + CTP (R00571, EC 6.3.4.2). Catalysed by CTP synthase: CTPS2 (115847911), CTPS1 (115859051). Alternatively: ATP + UTP + L-Glutamine + H2O <=> ADP + Orthophosphate + CTP + L-Glutamate (R00573, EC 6.3.4.2). Catalysed by CTP synthase: CTPS2, CTPS1.
Step 4: CTP <=> CDP. ATP + CDP <=> ADP + CTP (R00570, EC 2.7.4.6). Catalysed by nucleoside-diphosphate kinase: 115843553, NME1, NME6, NME3, NME4, NME7; adenylate/nucleoside-diphosphate kinase: AK9.

Catecholamine biosynthesis, tyrosine => dopamine => noradrenaline => adrenaline (module M00042, complete in this genome)
Step 1: L-Tyrosine <=> 3,4-Dihydroxy-L-phenylalanine. L-Tyrosine + Oxygen <=> 3,4-Dihydroxy-L-phenylalanine + H2O (R00731, EC 1.14.18.1). Catalysed by tyrosinase: TYR (115841682). Alternatively: Tetrahydrobiopterin + L-Tyrosine + Oxygen <=> 3,4-Dihydroxy-L-phenylalanine + Dihydrobiopterin + H2O (R01815, EC 1.14.16.2). Catalysed by tyrosine 3-monooxygenase: TH (115840341).
Step 2: 3,4-Dihydroxy-L-phenylalanine <=> Dopamine. 3,4-Dihydroxy-L-phenylalanine <=> Dopamine + CO2 (R02080, EC 4.1.1.28). Catalysed by aromatic-L-amino-acid/L-tryptophan decarboxylase: DDC (115860986).
Step 3: Dopamine <=> L-Noradrenaline. Dopamine + 2 Ascorbate + Oxygen <=> L-Noradrenaline + 2 Monodehydroascorbate + H2O (R02535, EC 1.14.17.1). Catalysed by dopamine beta-monooxygenase: DBH (115842840).
Step 4: L-Noradrenaline <=> L-Adrenaline. S-Adenosyl-L-methionine + L-Noradrenaline <=> S-Adenosyl-L-homocysteine + L-Adrenaline (R02533, EC 2.1.1.28). Catalysed by phenylethanolamine N-methyltransferase: PNMT (115843760).

Coenzyme A biosynthesis, pantothenate => CoA (module M00120, complete in this genome)
Step 1: Pantothenate <=> D-4'-Phosphopantothenate. ATP + Pantothenate <=> ADP + D-4'-Phosphopantothenate (R03018, EC 2.7.1.33). Catalysed by type II pantothenate kinase: PANK3 (115838786), PANK2 (115847533), PANK1 (115857765).
Step 2: D-4'-Phosphopantothenate <=> (R)-4'-Phosphopantothenoyl-L-cysteine. ATP + D-4'-Phosphopantothenate + L-Cysteine <=> AMP + Diphosphate + (R)-4'-Phosphopantothenoyl-L-cysteine (R04230, EC 6.3.2.51). Catalysed by phosphopantothenate---cysteine ligase (ATP): PPCS (115858912).
Step 3: (R)-4'-Phosphopantothenoyl-L-cysteine <=> Pantetheine 4'-phosphate. (R)-4'-Phosphopantothenoyl-L-cysteine <=> Pantetheine 4'-phosphate + CO2 (R03269, EC 4.1.1.36). Catalysed by phosphopantothenoylcysteine decarboxylase: PPCDC (115862788).
Step 4: Pantetheine 4'-phosphate <=> Dephospho-CoA. ATP + Pantetheine 4'-phosphate <=> Diphosphate + Dephospho-CoA (R03035, EC 2.7.7.3). Catalysed by phosphopantetheine adenylyltransferase / dephospho-CoA kinase: COASY (115843685).
Step 5: Dephospho-CoA <=> CoA. ATP + Dephospho-CoA <=> ADP + CoA (R00130, EC 2.7.1.24). Catalysed by phosphopantetheine adenylyltransferase / dephospho-CoA kinase: COASY.

Sphingosine biosynthesis (module M00099, complete in this genome)
Step 1: Palmitoyl-CoA <=> 3-Dehydrosphinganine. Palmitoyl-CoA + L-Serine <=> 3-Dehydrosphinganine + CoA + CO2 (R01281, EC 2.3.1.50). Catalysed by serine palmitoyltransferase: SPTLC2 (115839754), SPTLC1 (115840085), SPTLC3 (115861591).
Step 2: 3-Dehydrosphinganine <=> Sphinganine. Sphinganine + NADP+ <=> 3-Dehydrosphinganine + NADPH + H+ (R02978, EC 1.1.1.102). Catalysed by 3-dehydrosphinganine reductase: KDSR (115859316).
Step 3: Sphinganine <=> Dihydroceramide. Acyl-CoA + Sphinganine <=> CoA + Dihydroceramide (R06517, EC 2.3.1.291, 2.3.1.297, 2.3.1.298, 2.3.1.299). Catalysed by sphingoid base N-stearoyltransferase: CERS1 (115865351); sphingoid base N-palmitoyltransferase: CERS5 (115841326), CERS6 (115850985); very-long-chain ceramide synthase: CERS2 (115846996), CERS4 (115865146); very-long-chain ceramide synthase / ultra-long-chain ceramide synthase: CERS3 (115861912).
Step 4: Dihydroceramide <=> N-Acylsphingosine. Dihydroceramide + 2 Ferrocytochrome b5 + Oxygen + 2 H+ <=> N-Acylsphingosine + 2 Ferricytochrome b5 + 2 H2O (R06519, EC 1.14.19.17). Catalysed by sphingolipid 4-desaturase/C4-monooxygenase: DEGS1 (115859444), DEGS2 (115867241).
Step 5: N-Acylsphingosine <=> Sphingosine. N-Acylsphingosine + H2O <=> Fatty acid + Sphingosine (R01494, EC 3.5.1.23). Catalysed by alkaline ceramidase: ACER2 (115843990), ACER1 (115865091); acid ceramidase: ASAH1 (115839586); neutral ceramidase: ASAH2 (115857725).

N-glycan precursor trimming (module M00073, complete in this genome)
Step 1: (Glc)3 (GlcNAc)2 (Man)9 (Asn)1 <=> (Glc)2 (GlcNAc)2 (Man)9 (Asn)1. H2O + G00009 <=> beta-D-Glucose + G00171 (R05979, EC 3.2.1.106). Catalysed by mannosyl-oligosaccharide glucosidase: MOGS (115864133).
Step 2: (Glc)2 (GlcNAc)2 (Man)9 (Asn)1 <=> (Glc)1 (GlcNAc)2 (Man)9 (Asn)1. H2O + G00171 <=> D-Glucose + G00010 (R05980, EC 3.2.1.207). Catalysed by mannosyl-oligosaccharide alpha-1,3-glucosidase: GANAB (115840635).
Step 3: (Glc)1 (GlcNAc)2 (Man)9 (Asn)1 <=> (GlcNAc)2 (Man)9 (Asn)1. H2O + G00010 <=> D-Glucose + G00011 (R05981, EC 3.2.1.207). Catalysed by mannosyl-oligosaccharide alpha-1,3-glucosidase: GANAB.
Step 4: (GlcNAc)2 (Man)9 (Asn)1 <=> (GlcNAc)2 (Man)8 (Asn)1. H2O + G00011 <=> D-Mannose + G10694 (R06722, EC 3.2.1.209). Catalysed by endoplasmic reticulum Man9GlcNAc2 1,2-alpha-mannosidase: MAN1B1 (115842877).
Step 5: (GlcNAc)2 (Man)8 (Asn)1 <=> (GlcNAc)2 (Man)5 (Asn)1. G10694 + 3 H2O <=> G00012 + 3 D-Mannose (R12479, EC 3.2.1.113). Catalysed by mannosyl-oligosaccharide alpha-1,2-mannosidase: MAN1A1 (115851500), MAN1A2 (115859822), MAN1C1 (115862328).

Keratan sulfate degradation (module M00079, complete in this genome)
Step 1: Keratan sulfate <=> (Gal)2 (GlcNAc)2 (S)3. Reaction R07805. No gene is listed for this step.
Step 2: (Gal)2 (GlcNAc)2 (S)3 <=> (Gal)2 (GlcNAc)2 (S)2. G01945 + H2O <=> G01977 + Sulfate (R07806, EC 3.1.6.4). Catalysed by N-acetylgalactosamine-6-sulfatase: GALNS (115848619).
Step 3: (Gal)2 (GlcNAc)2 (S)2 <=> (Gal)1 (GlcNAc)2 (S)2. G01977 + H2O <=> G13073 + D-Galactose (R07807, EC 3.2.1.23). Catalysed by beta-galactosidase: GLB1 (115838866).
Step 4: (Gal)1 (GlcNAc)2 (S)2 <=> (Gal)1 (GlcNAc)2 (S)1. G13073 + H2O <=> G13074 + Sulfate (R07808, EC 3.1.6.14). Catalysed by N-acetylglucosamine-6-sulfatase: GNS.
Step 5: (Gal)1 (GlcNAc)2 (S)1 <=> (Gal)1 (GlcNAc)1 (S)1. G13074 + H2O <=> G01391 + N-Acetyl-D-glucosamine (R07809, EC 3.2.1.52). Catalysed by hexosaminidase: HEXB (115846743), HEXA (115862829).
Alternative to steps 4-5: (Gal)1 (GlcNAc)2 (S)2 <=> (Gal)1 (GlcNAc)1 (S)1. G13073 + H2O <=> G01391 + N-Acetyl-D-glucosamine 6-sulfate (R07810, EC 3.2.1.52). Catalysed by hexosaminidase: HEXB, HEXA.

Molybdenum cofactor biosynthesis, GTP => molybdenum cofactor (module M00880, complete in this genome)
Step 1: GTP <=> (8S)-3',8-Cyclo-7,8-dihydroguanosine 5'-triphosphate. GTP + S-Adenosyl-L-methionine + Reduced acceptor <=> (8S)-3',8-Cyclo-7,8-dihydroguanosine 5'-triphosphate + 5'-Deoxyadenosine + L-Methionine + Acceptor (R09394, EC 4.1.99.22). Catalysed by GTP 3',8-cyclase / cyclic pyranopterin monophosphate synthase: MOCS1 (115860725).
Step 2: (8S)-3',8-Cyclo-7,8-dihydroguanosine 5'-triphosphate <=> Precursor Z. (8S)-3',8-Cyclo-7,8-dihydroguanosine 5'-triphosphate + H2O <=> Precursor Z + Diphosphate (R11372, EC 4.6.1.17). Catalysed by GTP 3',8-cyclase / cyclic pyranopterin monophosphate synthase: MOCS1.
Step 3: Precursor Z <=> Molybdopterin. Precursor Z + 2 Thiocarboxy-[sulfur-carrier protein] <=> Molybdopterin + 2 Sulfur-carrier protein (R09395, EC 2.8.1.12). Catalysed by molybdopterin synthase catalytic subunit: MOCS2 (115866464).
Step 4: Molybdopterin <=> Adenylated molybdopterin. ATP + Molybdopterin <=> Diphosphate + Adenylated molybdopterin (R09726, EC 2.7.7.75). Catalysed by gephyrin: GPHN (115852414).
Step 5: Adenylated molybdopterin <=> Molybdoenzyme molybdenum cofactor. Adenylated molybdopterin + Molybdate <=> Molybdoenzyme molybdenum cofactor + AMP + H2O (R09735, EC 2.10.1.1). Catalysed by gephyrin: GPHN.

Pyrimidine deoxyribonucleotide biosynthesis, UDP => dTTP (module M00938, complete in this genome)
Step 1: UDP <=> dUDP. Reaction R02018 (RRM1, RRM2, RRM2B), as in step 7 of module M00053.
Step 2: dUDP <=> dUTP. Reaction R02331 (115843553, NME1, NME6, NME3, NME4, NME7, AK9), as in step 8 of module M00053.
Step 3: dUTP <=> dUMP. Reaction R02100. No gene is listed for this step.
Step 4: dUMP <=> dTMP. dUMP + 5,10-Methylenetetrahydrofolate <=> Dihydrofolate + dTMP (R02101, EC 2.1.1.45). Catalysed by thymidylate synthase: TYMS (115845027).
Step 5: dTMP <=> dTDP. ATP + dTMP <=> ADP + dTDP (R02094, EC 2.7.4.9). Catalysed by dTMP kinase: DTYMK (115849251).
Step 6: dTDP <=> dTTP. ATP + dTDP <=> ADP + dTTP (R02093, EC 2.7.4.6). Catalysed by nucleoside-diphosphate kinase: 115843553, NME1, NME6, NME3, NME4, NME7; adenylate/nucleoside-diphosphate kinase: AK9.

Guanine ribonucleotide degradation, GMP => Urate (module M00959, complete in this genome)
Step 1: GMP <=> Guanosine. GMP + H2O <=> Guanosine + Orthophosphate (R01227, EC 3.1.3.5). Catalysed by 5'-nucleotidase: NT5DC4, NT5C, NT5C1B, NT5M, NT5C1A, NT5C2; 5'-nucleotidase: NT5E.
Step 2: Guanosine <=> Guanine. Guanosine + Orthophosphate <=> Guanine + alpha-D-Ribose 1-phosphate (R02147, EC 2.4.2.1). Catalysed by purine-nucleoside phosphorylase: PNP.
Step 3: Guanine <=> Xanthine. Guanine + H2O <=> Xanthine + Ammonia (R01676, EC 3.5.4.3). Catalysed by guanine deaminase: GDA (115863820).
Step 4: Xanthine <=> Urate. Reaction R02103 (XDH), as in step 7 of module M00958. Alternatively: Reaction R02107 (XDH), as in step 7 of module M00958.

Thyroid hormone biosynthesis, tyrosine => triiodothyronine/thyroxine (module M00043, complete in this genome)
Step 1: L-Tyrosine <=> 3-Iodo-L-tyrosine. Hydroiodic acid + 3-Iodo-L-tyrosine <=> Iodine + L-Tyrosine (R03539, EC 1.11.1.8). Catalysed by thyroid peroxidase: TPO (115846069).
Step 2: 3-Iodo-L-tyrosine <=> 3,5-Diiodo-L-tyrosine. Hydroiodic acid + 3,5-Diiodo-L-tyrosine <=> 3-Iodo-L-tyrosine + Iodine (R03973, EC 1.11.1.8). Catalysed by thyroid peroxidase: TPO.
Step 3: 3,5-Diiodo-L-tyrosine <=> Triiodothyronine. 3-Iodo-L-tyrosine + 3,5-Diiodo-L-tyrosine + Hydrogen peroxide <=> Triiodothyronine + Dehydroalanine + 2 H2O (R03953, EC 1.11.1.8). Catalysed by thyroid peroxidase: TPO.
Step 4: From the product of step 2: 3,5-Diiodo-L-tyrosine <=> Thyroxine. 2 3,5-Diiodo-L-tyrosine + Hydrogen peroxide <=> Thyroxine + Dehydroalanine + 2 H2O (R03208, EC 1.11.1.8). Catalysed by thyroid peroxidase: TPO.

Methionine degradation (module M00035, complete in this genome)
Step 1: L-Methionine <=> S-Adenosyl-L-methionine. Orthophosphate + Diphosphate + S-Adenosyl-L-methionine <=> ATP + L-Methionine + H2O (R00177, EC 2.5.1.6). Catalysed by S-adenosylmethionine synthetase: MAT2A (115842506), MAT2B (115844285), MAT1A (115856442).
Step 2: S-Adenosyl-L-methionine <=> S-Adenosyl-L-homocysteine. S-Adenosyl-L-methionine + DNA cytosine <=> S-Adenosyl-L-homocysteine + 5-Methylcytosine in DNA (R04858, EC 2.1.1.37). Catalysed by DNA (cytosine-5)-methyltransferase 1: DNMT1 (115865179); DNA (cytosine-5)-methyltransferase 3: DNMT3A (115854249).
Step 3: S-Adenosyl-L-homocysteine <=> L-Homocysteine. S-Adenosyl-L-homocysteine + H2O <=> Adenosine + L-Homocysteine (R00192, EC 3.13.2.1). Catalysed by adenosylhomocysteinase: AHCY (115839314), AHCYL2 (115851658), AHCYL1 (115859706).
Step 4: L-Serine + L-Homocysteine <=> L-Cystathionine. L-Serine + L-Homocysteine <=> L-Cystathionine + H2O (R01290, EC 4.2.1.22). Catalysed by cystathionine beta-synthase: CBS (115841519).

Adenine ribonucleotide biosynthesis, IMP => ADP,ATP (module M00049, complete in this genome)
Step 1: IMP <=> N6-(1,2-Dicarboxyethyl)-AMP. GTP + IMP + L-Aspartate <=> GDP + Orthophosphate + N6-(1,2-Dicarboxyethyl)-AMP (R01135, EC 6.3.4.4). Catalysed by adenylosuccinate synthase: ADSS2 (115859506), ADSS1 (115867164).
Step 2: N6-(1,2-Dicarboxyethyl)-AMP <=> AMP. N6-(1,2-Dicarboxyethyl)-AMP <=> Fumarate + AMP (R01083, EC 4.3.2.2). Catalysed by adenylosuccinate lyase: ADSL.
Step 3: AMP => ADP. ATP + AMP <=> 2 ADP (R00127, EC 2.7.4.3). Catalysed by adenylate kinase: AK8 (115842960), AK1 (115854442), AK4 (115858227), AK5 (115858283), AK2 (115860554), AK7 (115867119); adenylate kinase: AK6 (115846317); adenylate/nucleoside-diphosphate kinase: AK9. Alternatively: Nucleoside triphosphate + AMP <=> NDP + ADP (R00333, EC 2.7.4.10). Catalysed by nucleoside-triphosphate--adenylate kinase: AK3 (115863867).
Step 4: ADP <=> ATP. ATP + NDP <=> ADP + Nucleoside triphosphate (R00331, EC 2.7.4.6). Catalysed by nucleoside-diphosphate kinase: 115843553, NME1, NME6, NME3, NME4, NME7; adenylate/nucleoside-diphosphate kinase: AK9.

Inositol phosphate metabolism, PI=> PIP2 => Ins(1,4,5)P3 => Ins(1,3,4,5)P4 (module M00130, complete in this genome)
Step 1: 1-Phosphatidyl-D-myo-inositol <=> 1-Phosphatidyl-1D-myo-inositol 4-phosphate. ATP + 1-Phosphatidyl-D-myo-inositol <=> ADP + 1-Phosphatidyl-1D-myo-inositol 4-phosphate (R03361, EC 2.7.1.67). Catalysed by phosphatidylinositol 4-kinase A: PI4KA (115841918); phosphatidylinositol 4-kinase type 2: PI4K2B (115839916), PI4K2A (115857850); phosphatidylinositol 4-kinase B: PI4KB (115846947).
Step 2: 1-Phosphatidyl-1D-myo-inositol 4-phosphate <=> 1-Phosphatidyl-D-myo-inositol 4,5-bisphosphate. ATP + 1-Phosphatidyl-1D-myo-inositol 4-phosphate <=> ADP + 1-Phosphatidyl-D-myo-inositol 4,5-bisphosphate (R03469, EC 2.7.1.68). Catalysed by 1-phosphatidylinositol-4-phosphate 5-kinase: PIP5K1C (115846730), PIP5K1A (115846978), PIP5K1B (115863840); phosphatidylinositol-4-phosphate 5-kinase-like protein 1: PIP5KL1 (115854436).
Step 3: 1-Phosphatidyl-D-myo-inositol 4,5-bisphosphate <=> D-myo-Inositol 1,4,5-trisphosphate. 1-Phosphatidyl-D-myo-inositol 4,5-bisphosphate + H2O <=> D-myo-Inositol 1,4,5-trisphosphate + 1,2-Diacyl-sn-glycerol (R03435, EC 3.1.4.11). Catalysed by phosphatidylinositol phospholipase C, gamma-1: PLCG1 (115845534); phosphatidylinositol phospholipase C, delta: PLCD1 (115838894), PLCD4 (115848132), PLCD3 (115848282); phosphatidylinositol phospholipase C, beta: PLCB3 (115840589), PLCB2 (115845249), PLCB4 (115861605), PLCB1 (115861608); phosphatidylinositol phospholipase C, gamma-2: PLCG2 (115856762); phosphatidylinositol phospholipase C, epsilon: PLCE1 (115857805); phosphatidylinositol phospholipase C, zeta: PLCZ1 (115844367); phosphatidylinositol phospholipase C, eta: PLCH1 (115844877), PLCH2 (115865858).
Step 4: D-myo-Inositol 1,4,5-trisphosphate <=> 1D-myo-Inositol 1,3,4,5-tetrakisphosphate. ATP + D-myo-Inositol 1,4,5-trisphosphate <=> ADP + 1D-myo-Inositol 1,3,4,5-tetrakisphosphate (R03433, EC 2.7.1.127). Catalysed by 1D-myo-inositol-triphosphate 3-kinase: ITPKA (115845281), ITPKB (115859475), ITPKC (115862409).

Inositol phosphate metabolism, Ins(1,3,4,5)P4 => Ins(1,3,4)P3 => myo-inositol (module M00131, complete in this genome)
Step 1: 1D-myo-Inositol 1,3,4,5-tetrakisphosphate <=> 1D-myo-Inositol 1,3,4-trisphosphate. 1D-myo-Inositol 1,3,4,5-tetrakisphosphate + H2O <=> 1D-myo-Inositol 1,3,4-trisphosphate + Orthophosphate (R03430, EC 3.1.3.56). Catalysed by inositol polyphosphate 5-phosphatase INPP5A: INPP5A (115839867); inositol polyphosphate 5-phosphatase INPP5J/K: INPP5J (115855490), INPP5K (115855992).
Step 2: 1D-myo-Inositol 1,3,4-trisphosphate <=> D-myo-Inositol 3,4-bisphosphate. 1D-myo-Inositol 1,3,4-trisphosphate + H2O <=> D-myo-Inositol 3,4-bisphosphate + Orthophosphate (R03427, EC 3.1.3.57). Catalysed by inositol polyphosphate 1-phosphatase: INPP1 (115847665).
Step 3: D-myo-Inositol 3,4-bisphosphate <=> 1D-myo-Inositol 3-phosphate. D-myo-Inositol 3,4-bisphosphate + H2O <=> 1D-myo-Inositol 3-phosphate + Orthophosphate (R04372, EC 3.1.3.66). Catalysed by inositol polyphosphate-4-phosphatase: INPP4A (115843131), INPP4B (115864442).
Step 4: 1D-myo-Inositol 3-phosphate <=> myo-Inositol. 1D-myo-Inositol 3-phosphate + H2O <=> myo-Inositol + Orthophosphate (R01187, EC 3.1.3.25). Catalysed by myo-inositol-1(or 4)-monophosphatase: IMPA2 (115842017), IMPA1 (115843304).

Glycosaminoglycan biosynthesis, linkage tetrasaccharide (module M00057, complete in this genome)
Step 1: [Protein]-L-serine <=> (Xyl)1 (Ser)1. UDP-D-xylose + [Protein]-L-serine <=> UDP + G00154 (R05925, EC 2.4.2.26). Catalysed by protein xylosyltransferase: XYLT2 (115843665), XYLT1 (115847390).
Step 2: (Xyl)1 (Ser)1 <=> (Gal)1 (Xyl)1 (Ser)1. UDP-D-galactose + G00154 <=> UDP + G00155 (R05926, EC 2.4.1.133). Catalysed by xylosylprotein 4-beta-galactosyltransferase: B4GALT7 (115847249).
Step 3: (Gal)1 (Xyl)1 (Ser)1 <=> (Gal)2 (Xyl)1 (Ser)1. UDP-D-galactose + G00155 <=> UDP + G00156 (R05927, EC 2.4.1.134). Catalysed by galactosylxylosylprotein 3-beta-galactosyltransferase: B3GALT6 (115866437).
Step 4: (Gal)2 (Xyl)1 (Ser)1 <=> (Gal)2 (GlcA)1 (Xyl)1 (Ser)1. UDP-D-glucuronate + G00156 <=> UDP + G00157 (R05928, EC 2.4.1.135). Catalysed by galactosylgalactosylxylosylprotein 3-beta-glucuronosyltransferase 3: B3GAT3 (115840640).

Histidine degradation, histidine => N-formiminoglutamate => glutamate (module M00045, complete in this genome)
Step 1: L-Histidine <=> Urocanate. L-Histidine <=> Urocanate + Ammonia (R01168, EC 4.3.1.3). Catalysed by histidine ammonia-lyase: HAL (115852994).
Step 2: Urocanate <=> 4-Imidazolone-5-propanoate. 4-Imidazolone-5-propanoate <=> Urocanate + H2O (R02914, EC 4.2.1.49). Catalysed by urocanate hydratase: UROC1 (115849461).
Step 3: 4-Imidazolone-5-propanoate <=> N-Formimino-L-glutamate. 4-Imidazolone-5-propanoate + H2O <=> N-Formimino-L-glutamate (R02288, EC 3.5.2.7). Catalysed by imidazolonepropionase: AMDHD1 (115852996).
Step 4: N-Formimino-L-glutamate <=> N-Formyl-L-glutamate. Reaction R02286. No gene is listed for this step.
Step 5: N-Formyl-L-glutamate <=> L-Glutamate. Reaction R00525. No gene is listed for this step.
Alternative to steps 4-5: N-Formimino-L-glutamate <=> L-Glutamate. 5-Formiminotetrahydrofolate + L-Glutamate <=> Tetrahydrofolate + N-Formimino-L-glutamate (R02287, EC 2.1.2.5). Catalysed by glutamate formiminotransferase / formiminotetrahydrofolate cyclodeaminase: FTCD (115841471).

Glycine cleavage system (module M00621, complete in this genome)
Step 1: Glycine + Lipoylprotein <=> [Protein]-S8-aminomethyldihydrolipoyllysine + CO2 (R03425, EC 1.4.4.2). Catalysed by glycine cleavage system P protein (glycine dehydrogenase): GLDC (115863883).
Step 2: [Protein]-S8-aminomethyldihydrolipoyllysine + Tetrahydrofolate <=> Dihydrolipoylprotein + 5,10-Methylenetetrahydrofolate + Ammonia (R04125, EC 2.1.2.10). Catalysed by glycine cleavage system T protein (aminomethyltransferase): AMT (115858854).
Step 3: Dihydrolipoylprotein <=> Lipoylprotein. Dihydrolipoylprotein + NAD+ <=> Lipoylprotein + NADH + H+ (R03815, EC 1.8.1.4). Catalysed by dihydrolipoyl dehydrogenase: DLD.
Step 4: From the substrate of step 2: Glycine + Tetrahydrofolate <=> Ammonia + 5,10-Methylenetetrahydrofolate. Glycine + Tetrahydrofolate + NAD+ <=> 5,10-Methylenetetrahydrofolate + Ammonia + CO2 + NADH + H+ (R01221, EC 1.4.1.27). Catalysed by glycine cleavage system P protein (glycine dehydrogenase): GLDC; dihydrolipoyl dehydrogenase: DLD; glycine cleavage system T protein (aminomethyltransferase): AMT.

Galactose degradation, Leloir pathway, galactose => alpha-D-glucose-1P (module M00632, complete in this genome)
Step 1: D-Galactose <=> alpha-D-Galactose (R10619, EC 5.1.3.3). Catalysed by aldose 1-epimerase: GALM (115854106).
Step 2: alpha-D-Galactose <=> alpha-D-Galactose 1-phosphate. ATP + alpha-D-Galactose <=> ADP + alpha-D-Galactose 1-phosphate (R01092, EC 2.7.1.6). Catalysed by galactokinase: GALK1 (115842630).
Step 3: alpha-D-Galactose 1-phosphate + UDP-glucose <=> UDP-alpha-D-galactose + D-Glucose 1-phosphate. UDP-glucose + alpha-D-Galactose 1-phosphate <=> D-Glucose 1-phosphate + UDP-alpha-D-galactose (R00955, EC 2.7.7.12). Catalysed by UDPglucose--hexose-1-phosphate uridylyltransferase: GALT (115840199).
Step 4: UDP-alpha-D-galactose <=> UDP-glucose. UDP-glucose <=> UDP-alpha-D-galactose (R00291, EC 5.1.3.2). Catalysed by UDP-glucose 4-epimerase: GALE (115862789).

Sulfoglycolipids biosynthesis, ceramide/1-alkyl-2-acylglycerol => sulfatide/seminolipid (module M00067, complete in this genome)
Step 1: N-Acylsphingosine <=> Galactosylceramide. UDP-alpha-D-galactose + N-Acylsphingosine <=> UDP + Galactosylceramide (R01500, EC 2.4.1.47). Catalysed by ceramide galactosyltransferase: UGT8 (115857189).
Step 2: Galactosylceramide <=> Sulfatide. 3'-Phosphoadenylyl sulfate + Galactosylceramide <=> Adenosine 3',5'-bisphosphate + Sulfatide (R04017, EC 2.8.2.11). Catalysed by galactosylceramide sulfotransferase: GAL3ST1 (115855475).
Step 3: New starting compound: 1-Alkyl-2-acylglycerol <=> Galactosyl-1-alkyl-2-acylglycerol. 1-Alkyl-2-acylglycerol + UDP-alpha-D-galactose <=> Galactosyl-1-alkyl-2-acylglycerol + UDP (R10804, EC 2.4.1.47). Catalysed by ceramide galactosyltransferase: UGT8.
Step 4: Galactosyl-1-alkyl-2-acylglycerol <=> Seminolipid. 3'-Phosphoadenylyl sulfate + Galactosyl-1-alkyl-2-acylglycerol <=> Adenosine 3',5'-bisphosphate + Seminolipid (R10805, EC 2.8.2.11). Catalysed by galactosylceramide sulfotransferase: GAL3ST1.

Dermatan sulfate degradation (module M00076, complete in this genome)
Step 1: Dermatan sulfate <=> (GalNAc)2 (GlcA)1 (LIdoA)1 (S)3. Reaction R07820. No gene is listed for this step.
Step 2: (GalNAc)2 (GlcA)1 (LIdoA)1 (S)3 <=> (GalNAc)2 (GlcA)1 (LIdoA)1 (S)2. G13041 + H2O <=> G13042 + Sulfate (R07821, EC 3.1.6.13). Catalysed by iduronate 2-sulfatase: IDS.
Step 3: (GalNAc)2 (GlcA)1 (LIdoA)1 (S)2 <=> (GalNAc)2 (GlcA)1 (S)2. G13042 + H2O <=> G12336 + L-Iduronic acid (R07822, EC 3.2.1.76). Catalysed by L-iduronidase: IDUA.
Step 4: (GalNAc)2 (GlcA)1 (S)2 <=> (GalNAc)2 (GlcA)1 (S)1. G12336 + H2O <=> G13043 + Sulfate (R07823, EC 3.1.6.12). Catalysed by arylsulfatase B: ARSB (115847050).
Step 5: (GalNAc)2 (GlcA)1 (S)1 <=> DWA-2. G13043 + H2O <=> DWA-2 + N-Acetylgalactosamine (R07824, EC 3.2.1.35). Catalysed by hyaluronoglucosaminidase: HYAL4 (115853546), SPAM1 (115853547), HYAL2 (115858894), HYAL1 (132593269).

Fatty acid biosynthesis, initiation (module M00082, complete in this genome)
Step 1: Acetyl-CoA <=> Malonyl-CoA. ATP + Acetyl-CoA + HCO3- <=> ADP + Orthophosphate + Malonyl-CoA (R00742, EC 6.4.1.2). Catalysed by acetyl-CoA carboxylase / biotin carboxylase 2: ACACB (115855400); acetyl-CoA carboxylase / biotin carboxylase 1: ACACA (115866383).
Step 2: Malonyl-CoA <=> Malonyl-[acyl-carrier protein]. Malonyl-CoA + Acyl-carrier protein <=> CoA + Malonyl-[acyl-carrier protein] (R01626, EC 2.3.1.39, 2.3.1.85). Catalysed by [acyl-carrier-protein] S-malonyltransferase: MCAT (115852697); fatty acid synthase, animal type: FASN.
Step 3: From the substrate of step 1: Acetyl-CoA <=> Acetyl-[acyl-carrier protein]. Acetyl-CoA + Acyl-carrier protein <=> CoA + Acetyl-[acyl-carrier protein] (R01624, EC 2.3.1.85). Catalysed by fatty acid synthase, animal type: FASN.
Step 4: Acetyl-[acyl-carrier protein] + Malonyl-[acyl-carrier protein] <=> Acetoacetyl-[acp]. Reaction R04355 (FASN, OXSM), as in step 1 of module M00083.

Triacylglycerol biosynthesis (module M00089, complete in this genome)
Step 1: sn-Glycerol 3-phosphate <=> 1-Acyl-sn-glycerol 3-phosphate. sn-Glycerol 3-phosphate + Acyl-CoA <=> 1-Acyl-sn-glycerol 3-phosphate + CoA (R00851, EC 2.3.1.15). Catalysed by glycerol-3-phosphate O-acyltransferase 1/2: 115843169, GPAM (115844978).
Step 2: 1-Acyl-sn-glycerol 3-phosphate <=> Phosphatidate. Phosphatidate + CoA <=> 1-Acyl-sn-glycerol 3-phosphate + Acyl-CoA (R02241, EC 2.3.1.51). Catalysed by lysophosphatidate acyltransferase: AGPAT2 (115842898), AGPAT1 (115849406); lysocardiolipin and lysophospholipid acyltransferase: LCLAT1 (115854157); lysophospholipid acyltransferase 1/2: MBOAT2 (115846056), MBOAT1 (115866098); lysophosphatidic acid acyltransferase / lysophosphatidylinositol acyltransferase: AGPAT3 (115841531); lysophosphatidiate acyltransferase: AGPAT5 (115838881).
Step 3: Phosphatidate <=> 1,2-Diacyl-sn-glycerol. Phosphatidate + H2O <=> 1,2-Diacyl-sn-glycerol + Orthophosphate (R02239, EC 3.1.3.4). Catalysed by phospholipid phosphatase: PLPP1 (115845404), PLPP2 (115846653), PLPP3 (115860462); phosphatidate phosphatase LPIN: LPIN2 (115842077), LPIN3 (115845502), LPIN1 (115846113).
Step 4: 1,2-Diacyl-sn-glycerol <=> Triacylglycerol. Triacylglycerol + CoA <=> 1,2-Diacyl-sn-glycerol + Acyl-CoA (R02251, EC 2.3.1.20). Catalysed by diacylglycerol O-acyltransferase 1: DGAT1 (115863344); 2-acylglycerol O-acyltransferase 3: MOGAT3 (115861062).

UDP-GlcNAc biosynthesis, eukaryotes, Fru-6P => UDP-GlcNAc (module M00892, complete in this genome)
Step 1: D-Fructose 6-phosphate <=> D-Glucosamine 6-phosphate. L-Glutamine + D-Fructose 6-phosphate <=> L-Glutamate + D-Glucosamine 6-phosphate (R00768, EC 2.6.1.16). Catalysed by glutamine---fructose-6-phosphate transaminase (isomerizing): GFPT2 (115846207), GFPT1 (115864063).
Step 2: D-Glucosamine 6-phosphate <=> N-Acetyl-D-glucosamine 6-phosphate. Acetyl-CoA + D-Glucosamine 6-phosphate <=> CoA + N-Acetyl-D-glucosamine 6-phosphate (R02058, EC 2.3.1.4). Catalysed by glucosamine-phosphate N-acetyltransferase: GNPNAT1 (115852298).
Step 3: N-Acetyl-D-glucosamine 6-phosphate <=> N-Acetyl-alpha-D-glucosamine 1-phosphate (R08193, EC 5.4.2.3). Catalysed by phosphoacetylglucosamine mutase: PGM3 (115854802).
Step 4: N-Acetyl-alpha-D-glucosamine 1-phosphate <=> UDP-N-acetyl-alpha-D-glucosamine. UTP + N-Acetyl-alpha-D-glucosamine 1-phosphate <=> Diphosphate + UDP-N-acetyl-alpha-D-glucosamine (R00416, EC 2.7.7.23). Catalysed by UDP-N-acetylglucosamine/UDP-N-acetylgalactosamine diphosphorylase: UAP1L1 (115842878), UAP1 (115847508).

Proline metabolism (module M00972, complete in this genome)
Step 1: L-Ornithine <=> L-Glutamate 5-semialdehyde. L-Ornithine + 2-Oxoglutarate <=> L-Glutamate 5-semialdehyde + L-Glutamate (R00667, EC 2.6.1.13). Catalysed by ornithine--oxo-acid transaminase: OAT (115839816).
Step 2: L-Glutamate 5-semialdehyde <=> (S)-1-Pyrroline-5-carboxylate. L-Glutamate 5-semialdehyde <=> (S)-1-Pyrroline-5-carboxylate + H2O (R03314). Non-enzymatic.
Step 3: (S)-1-Pyrroline-5-carboxylate <=> L-Proline. L-Proline + NAD+ <=> (S)-1-Pyrroline-5-carboxylate + NADH + H+ (R01248, EC 1.5.1.2). Catalysed by pyrroline-5-carboxylate reductase: PYCR1 (115845347), PYCR2 (115859458), PYCR3 (115863361). Alternatively: L-Proline + NADP+ <=> (S)-1-Pyrroline-5-carboxylate + NADPH + H+ (R01251, EC 1.5.1.2). Catalysed by pyrroline-5-carboxylate reductase: PYCR1, PYCR2, PYCR3.
Step 4: L-Proline <=> (S)-1-Pyrroline-5-carboxylate. L-Proline + Quinone <=> (S)-1-Pyrroline-5-carboxylate + Hydroquinone (R01253, EC 1.5.5.2). Catalysed by proline dehydrogenase: PRODH (115841987).

GPI-anchor remodeling (module M00983, complete in this genome)
Step 1: C22970 <=> C22971. C22970 + H2O <=> C22971 + Hexadecanoic acid (R13398, EC 3.-.-.-). Catalysed by GPI inositol-deacylase: PGAP1 (115852708).
Step 2: C22971 <=> C22963. C22971 + H2O <=> C22963 + Ethanolamine phosphate (R13399, EC 3.1.-.-). Catalysed by ethanolamine phosphate phosphodiesterase: MPPE1 (115842021).
Step 3: C22963 <=> C22964. C22963 + H2O <=> C22964 + Unsaturated fatty acid (R13394, EC 3.1.1.-). Catalysed by post-GPI attachment to proteins factor 3: PGAP3 (115843758).
Step 4: C22964 <=> C22965. C22964 + Stearoyl-CoA <=> C22965 + CoA (R13396, EC 2.3.1.-). Catalysed by post-GPI attachment to proteins factor 2: PGAP2 (115839485).

Serine biosynthesis, glycerate-3P => serine (module M00020, complete in this genome)
Step 1: 3-Phospho-D-glycerate <=> 3-Phosphonooxypyruvate. 3-Phospho-D-glycerate + NAD+ <=> 3-Phosphonooxypyruvate + NADH + H+ (R01513, EC 1.1.1.95). Catalysed by D-3-phosphoglycerate dehydrogenase / 2-oxoglutarate reductase: PHGDH (115859834).
Step 2: 3-Phosphonooxypyruvate <=> O-Phospho-L-serine. O-Phospho-L-serine + 2-Oxoglutarate <=> 3-Phosphonooxypyruvate + L-Glutamate (R04173, EC 2.6.1.52). Catalysed by phosphoserine aminotransferase: PSAT1 (115863781).
Step 3: O-Phospho-L-serine <=> L-Serine. O-Phospho-L-serine + H2O <=> L-Serine + Orthophosphate (R00582, EC 3.1.3.3). Catalysed by phosphoserine phosphatase: PSPH (115861260).

GABA (gamma-Aminobutyrate) shunt (module M00027, complete in this genome)
Step 1: L-Glutamate <=> 4-Aminobutanoate. L-Glutamate <=> 4-Aminobutanoate + CO2 (R00261, EC 4.1.1.15). Catalysed by glutamate decarboxylase: GAD2 (115842337), GAD1 (115848777).
Step 2: 4-Aminobutanoate <=> Succinate semialdehyde. 4-Aminobutanoate + 2-Oxoglutarate <=> Succinate semialdehyde + L-Glutamate (R01648, EC 2.6.1.19). Catalysed by 4-aminobutyrate aminotransferase / (S)-3-amino-2-methylpropionate transaminase: ABAT (115867628).
Step 3: Succinate semialdehyde <=> Succinate. Succinate semialdehyde + NAD+ + H2O <=> Succinate + NADH + H+ (R00713, EC 1.2.1.24). Catalysed by succinate-semialdehyde dehydrogenase: ALDH5A1 (115866090).

C10-C20 isoprenoid biosynthesis, non-plant eukaryotes (module M00367, complete in this genome)
Step 1: Dimethylallyl diphosphate + Isopentenyl diphosphate <=> Geranyl diphosphate. Dimethylallyl diphosphate + Isopentenyl diphosphate <=> Diphosphate + Geranyl diphosphate (R01658, EC 2.5.1.1). Catalysed by farnesyl diphosphate synthase: FDPS (115844757); geranylgeranyl diphosphate synthase, type III: GGPS1 (115843454).
Step 2: Geranyl diphosphate + Isopentenyl diphosphate <=> trans,trans-Farnesyl diphosphate. Geranyl diphosphate + Isopentenyl diphosphate <=> Diphosphate + trans,trans-Farnesyl diphosphate (R02003, EC 2.5.1.10). Catalysed by farnesyl diphosphate synthase: FDPS; geranylgeranyl diphosphate synthase, type III: GGPS1.
Step 3: trans,trans-Farnesyl diphosphate + Isopentenyl diphosphate <=> Geranylgeranyl diphosphate. trans,trans-Farnesyl diphosphate + Isopentenyl diphosphate <=> Diphosphate + Geranylgeranyl diphosphate (R02061, EC 2.5.1.29). Catalysed by geranylgeranyl diphosphate synthase, type III: GGPS1.
